Organism: Homo sapiens
Category: Metabolic

Description
A triglyceride (TG, triacylglycerol, TAG, or triacylglyceride) is an ester derived from glycerol and three fatty acids. Triglycerides are the main constituents of body fat in humans and other animals, as well as vegetable fat. They are also present in the blood to enable the bidirectional transference of adipose fat and blood glucose from the liver, and are a major component of human skin oils. (Wikipedia) De novo biosynthesis of triglycerides is also known as the phosphatidic acid pathway, and it is mainly associated with the liver and adipose tissue. All membrane-localized enzymes are coloured dark green in the image. First, dihydroxyacetone phosphate (or glycerone phosphate) from glycolysis is used by the cytosolic enzyme glycerol-3-phosphate dehydrogenase [NAD(+)] to synthesize sn-glycerol 3-phosphate. Second, the mitochondrial outer membrane enzyme glycerol-3-phosphate acyltransferase esterifies an acyl-group to the sn-1 position of sn-glycerol 3-phosphate to form 1-acyl-sn-glycerol 3-phosphate (lysophosphatidic acid or LPA). The next three steps are localized to the endoplasmic reticulum membrane. The enzyme 1-acyl-sn-glycerol-3-phosphate acyltransferase converts LPA into phosphatidic acid (1,2-diacyl-sn-glycerol 3-phosphate) by esterifying an acyl-group to the sn-2 position of the glycerol backbone. Next, magnesium-dependent phosphatidate phosphatase catalyzes the conversion of phosphatidic acid into diacylglycerol. Last, the enzyme diacylglycerol O-acyltransferase synthesizes triacylglycerol from diacylglycerol and a fatty acyl-CoA.

Steps
1. NADH + Dihydroxyacetone phosphate + Hydrogen Ion => NAD + Glycerol 3-phosphate; catalysed by Glycerol-3-phosphate dehydrogenase [NAD(+)], cytoplasmic (GPD1)
2. Glycerol 3-phosphate + Stearidonoyl-CoA => Coenzyme A + LPA(18:4(6Z,9Z,12Z,15Z)/0:0); catalysed by Glycerol-3-phosphate acyltransferase 1, mitochondrial (GPAM)
3. LPA(18:4(6Z,9Z,12Z,15Z)/0:0) + cis-Vaccenoyl-CoA => Coenzyme A + PA(18:4(6Z,9Z,12Z,15Z)/18:1(11Z)); catalysed by 1-acyl-sn-glycerol-3-phosphate acyltransferase alpha (AGPAT1)
4. PA(18:4(6Z,9Z,12Z,15Z)/18:1(11Z)) + Water => DG(18:4(6Z,9Z,12Z,15Z)/18:1(11Z)/0:0) + Phosphate; catalysed by Phosphatidate phosphatase LPIN1 (LPIN1)
5. DG(18:4(6Z,9Z,12Z,15Z)/18:1(11Z)/0:0) + Stearidonoyl-CoA => Coenzyme A + TG(18:4(6Z,9Z,12Z,15Z)/18:1(11Z)/18:4(6Z,9Z,12Z,15Z)); catalysed by Diacylglycerol O-acyltransferase 1 (DGAT1)

Linked pathways
Glycolysis via Dihydroxyacetone phosphate

Proteins
Glycerol-3-phosphate acyltransferase 1, mitochondrial (GPAM, Q9HCL2); Glycerol-3-phosphate dehydrogenase [NAD(+)], cytoplasmic (GPD1, P21695); 1-acyl-sn-glycerol-3-phosphate acyltransferase alpha (AGPAT1, Q99943); Diacylglycerol O-acyltransferase 1 (DGAT1, O75907); Phosphatidate phosphatase LPIN1 (LPIN1, Q14693)

Metabolites
Coenzyme A; DG(18:4(6Z,9Z,12Z,15Z)/18:1(11Z)/0:0); Dihydroxyacetone phosphate; Glycerol 3-phosphate; Hydrogen Ion; LPA(18:4(6Z,9Z,12Z,15Z)/0:0); NAD; NADH; PA(18:4(6Z,9Z,12Z,15Z)/18:1(11Z)); Phosphate; Stearidonoyl-CoA; TG(18:4(6Z,9Z,12Z,15Z)/18:1(11Z)/18:4(6Z,9Z,12Z,15Z)); Water; cis-Vaccenoyl-CoA

References
PMID 18238778, PMID 21873652, PMID 16214399, PMID 8944226, PMID 24549054, PMID 7772607, PMID 14702039, PMID 17974005

Pathway: De Novo Triacylglycerol Biosynthesis TG(18:4(6Z,9Z,12Z,15Z)/18:1(11Z)/18:4(6Z,9Z,12Z,15Z)) (SMP0025813, PW026688)